One subsystem of BOFsensitivity_HTf1 (jdtibochab/sensitivityAnalysis), a genome-scale metabolic model of an organism or community that the file does not name: 16 reactions and 14 genes.

- S-Adenosyl-L-methionine + Malonyl-[acyl-carrier protein] → S-Adenosyl-L-homocysteine + H+ + Malonyl-[acyl-carrier protein] methyl ester in the chloroplast. malonyl-[acyl-carrier protein] O-methyltransferase (EC 2.1.1.197), encoded by maker_Scaffold_1276-snap-gene-0.44. KEGG R09543. Pratt et al., Morimura, and Bednar et al. evaluate biotin production and content in Chlorella vulgaris and related species in various growth conditions. This reaction is predicted to be necessary to produce biotin. Individual reactions are not characterized by literature however. Gene match with C. variabilis. Reaction is predicted to be located in the chloroplast based on neighboring reactions. Reaction info from KEGG, EMBL-EBI, and BiGG.
- Malonyl-[acyl-carrier protein] + Malonyl-[acyl-carrier protein] methyl ester → acyl carrier protein + CO2 + 3-Ketoglutaryl-[acyl-carrier protein] methyl ester in the chloroplast. malonyl-[acyl-carrier protein]-methyl-ester:malonyl-[acyl-carrier protein] C-acyltransferase (EC 2.3.1.179), encoded by (genemark_Scaffold_2003-abinit-gene-0.4) or (maker_Scaffold_805-augustus-gene-0.126) or (maker_Scaffold_3095-snap-gene-0.8). KEGG R10115. Nichols presents the lipid profile of Chlorella vulgaris, and this enzyme must be present to achieve the lipid profile. Pratt et al., Morimura, and Bednar et al. evaluate biotin production and content in Chlorella vulgaris and related species in various growth conditions. This reaction is predicted to be necessary to produce biotin. Literature, homology model, and subcellular prediction methods indicate that this reaction takes place in the chloroplast. Gene matches with C. variabilis, C. subellipsoidea, and C reinhardtii. Reaction info from KEGG, EMBL-EBI.
- H+ + Nicotinamide adenine dinucleotide phosphate - reduced + 3-Ketoglutaryl-[acyl-carrier protein] methyl ester → Nicotinamide adenine dinucleotide phosphate + 3-Hydroxyglutaryl-[acyl-carrier protein] methyl ester in the chloroplast. 3-hydroxyglutaryl-[acp]-methyl-ester:NADP+ oxidoreductase (EC 1.1.1.100), encoded by (maker_Scaffold_945-augustus-gene-0.41) or (maker_Scaffold_102-augustus-gene-0.32). KEGG R10116. Nichols presents the lipid profile of Chlorella vulgaris, and this enzyme must be present to achieve the lipid profile. Pratt et al., Morimura, and Bednar et al. evaluate biotin production and content in Chlorella vulgaris and related species in various growth conditions. This reaction is predicted to be necessary to produce biotin. Literature, homology model, and subcellular prediction methods indicate that this reaction takes place in the chloroplast. Gene matches with C. variabilis, C. subellipsoidea, and C reinhardtii. Reaction info from KEGG, EMBL-EBI.
- 3-Hydroxyglutaryl-[acyl-carrier protein] methyl ester → H2O + Enoylglutaryl-[acyl-carrier protein] methyl ester in the chloroplast. 3-hydroxyglutaryl-[acp]-methyl-ester hydro-lyase (EC 4.2.1.59), encoded by genemark_Scaffold_793-abinit-gene-0.10. KEGG R10117. Nichols presents the lipid profile of Chlorella vulgaris, and this enzyme must be present to achieve the lipid profile. Pratt et al., Morimura, and Bednar et al. evaluate biotin production and content in Chlorella vulgaris and related species in various growth conditions. This reaction is predicted to be necessary to produce biotin. Literature, homology model, and subcellular prediction methods indicate that this reaction takes place in the chloroplast. Gene matches with C. variabilis, C. reinhardtii. Reaction info from KEGG, EMBL-EBI.
- H+ + Nicotinamide adenine dinucleotide phosphate - reduced + Enoylglutaryl-[acyl-carrier protein] methyl ester → Nicotinamide adenine dinucleotide phosphate + Glutaryl-[acyl-carrier protein] methyl ester in the chloroplast. glutaryl-[acp]-methyl-ester:NADP+ oxidoreductase (EC 1.3.1.10), encoded by maker_Scaffold_224-augustus-gene-0.64. KEGG R10118. Saito determined that the Enoyl-ACP reductase of C. vulgaris uses NADH exclusively as a cofactor and not NADPH. Nichols presents the lipid profile of Chlorella vulgaris, and this enzyme must be present to achieve the lipid profile. Pratt et al., Morimura, and Bednar et al. evaluate biotin production and content in Chlorella vulgaris and related species in various growth conditions. This reaction is predicted to be necessary to produce biotin. Literature, homology model, and subcellular prediction methods indicate that this reaction takes place in the chloroplast. Gene matches with C. variabili
- Malonyl-[acyl-carrier protein] + Glutaryl-[acyl-carrier protein] methyl ester → acyl carrier protein + CO2 + 3-Ketopimeloyl-[acyl-carrier protein] methyl ester in the chloroplast. glutaryl-[acp]-methyl-ester:malonyl-[acyl-carrier protein] C-acyltransferase (decarboxylating) (EC 2.3.1.179), encoded by (genemark_Scaffold_2003-abinit-gene-0.4) or (maker_Scaffold_805-augustus-gene-0.126) or (maker_Scaffold_3095-snap-gene-0.8). KEGG R10119. Nichols presents the lipid profile of Chlorella vulgaris, and this enzyme must be present to achieve the lipid profile. Pratt et al., Morimura, and Bednar et al. evaluate biotin production and content in Chlorella vulgaris and related species in various growth conditions. This reaction is predicted to be necessary to produce biotin. Literature, homology model, and subcellular prediction methods indicate that this reaction takes place in the chloroplast. Gene matches with C. variabilis, C. subellipsoidea, and C reinhardtii. Reaction info from KEGG, EMBL-EBI.
- H+ + Nicotinamide adenine dinucleotide phosphate - reduced + 3-Ketopimeloyl-[acyl-carrier protein] methyl ester → Nicotinamide adenine dinucleotide phosphate + 3-Hydroxypimeloyl-[acyl-carrier protein] methyl ester in the chloroplast. 3-hydroxypimeloyl-[acp]-methyl-ester:NADP+ oxidoreductase (EC 1.1.1.100), encoded by (maker_Scaffold_945-augustus-gene-0.41) or (maker_Scaffold_102-augustus-gene-0.32). KEGG R10120. Nichols presents the lipid profile of Chlorella vulgaris, and this enzyme must be present to achieve the lipid profile. Pratt et al., Morimura, and Bednar et al. evaluate biotin production and content in Chlorella vulgaris and related species in various growth conditions. This reaction is predicted to be necessary to produce biotin. Literature, homology model, and subcellular prediction methods indicate that this reaction takes place in the chloroplast. Gene matches with C. variabilis, C. subellipsoidea, and C reinhardtii. Reaction info from KEGG, EMBL-EBI.
- 3-Hydroxypimeloyl-[acyl-carrier protein] methyl ester → H2O + Enoylpimeloyl-[acyl-carrier protein] methyl ester in the chloroplast. 3-hydroxypimeloyl-[acp]-methyl-ester hydro-lyase (EC 4.2.1.59), encoded by genemark_Scaffold_793-abinit-gene-0.10. KEGG R10121. Nichols presents the lipid profile of Chlorella vulgaris, and this enzyme must be present to achieve the lipid profile. Pratt et al., Morimura, and Bednar et al. evaluate biotin production and content in Chlorella vulgaris and related species in various growth conditions. This reaction is predicted to be necessary to produce biotin. Literature, homology model, and subcellular prediction methods indicate that this reaction takes place in the chloroplast. Gene matches with C. variabilis, C. reinhardtii. Reaction info from KEGG, EMBL-EBI.
- H+ + Nicotinamide adenine dinucleotide phosphate - reduced + Enoylpimeloyl-[acyl-carrier protein] methyl ester → Nicotinamide adenine dinucleotide phosphate + Pimeloyl-[acyl-carrier protein] methyl ester in the chloroplast. pimelyl-[acyl-carrier protein]-methyl-ester:NADP+ oxidoreductase (EC 1.3.1.10), encoded by maker_Scaffold_224-augustus-gene-0.64. KEGG R10122. Saito determined that the Enoyl-ACP reductase of C. vulgaris uses NADH exclusively as a cofactor and not NADPH. Nichols presents the lipid profile of Chlorella vulgaris, and this enzyme must be present to achieve the lipid profile. Pratt et al., Morimura, and Bednar et al. evaluate biotin production and content in Chlorella vulgaris and related species in various growth conditions. This reaction is predicted to be necessary to produce biotin. Literature, homology model, and subcellular prediction methods indicate that this reaction takes place in the chloroplast. Gene matches with C. variabili
- H2O + Pimeloyl-[acyl-carrier protein] methyl ester → Pimeloyl-[acyl-carrier protein] + Methanol in the chloroplast. pimeloyl-[acyl-carrier protein]-methyl-ester hydrolase (EC 3.1.1.85), no gene assigned. KEGG R09725. Pratt et al., Morimura, and Bednar et al. evaluate biotin production and content in Chlorella vulgaris and related species in various growth conditions. This reaction is predicted to be necessary to produce biotin. Individual reactions are not characterized by literature however. No gene association was found for this reaction. Reaction is predicted to be located in the chloroplast based on neighboring reactions. Reaction info from KEGG, EMBL-EBI, and BiGG.
- ala-L + Pimeloyl-[acyl-carrier protein] → acyl carrier protein + CO2 + 8-Amino-7-oxononanoate in the chloroplast. 8-amino-7-oxononanoate synthase (pimeloyl-ACP using) (EC 2.3.1.47), encoded by (genemark_Scaffold_76-abinit-gene-0.46) or (maker_Scaffold_649-snap-gene-0.62). KEGG R10124. Pratt et al., Morimura, and Bednar et al. evaluate biotin production and content in Chlorella vulgaris and related species in various growth conditions. This reaction is predicted to be necessary to produce biotin. Individual reactions are not characterized by literature however. Gene matches with C. variabilis, C. subellipsoidea, C. reinhardtii. Reaction is predicted to be located in the chloroplast based on neighboring reactions, but may be located in the cytoplasm. Reaction info from KEGG, EMBL-EBI, and BiGG.
- S-Adenosyl-L-methionine + 8-Amino-7-oxononanoate → S-Adenosyl-4-methylthio-2-oxobutanoate + 7,8-Diaminononanoate in the chloroplast. adenosylmethionine-8-amino-7-oxononanoate transaminase (EC 2.6.1.62), encoded by genemark_Scaffold_76-abinit-gene-0.48. KEGG R03231. Pratt et al., Morimura, and Bednar et al. evaluate biotin production and content in Chlorella vulgaris and related species in various growth conditions. This reaction is predicted to be necessary to produce biotin. Individual reactions are not characterized by literature however. Gene matches with C. variabilis. Reaction is predicted to be located in the chloroplast based on neighboring reactions, but may be located in the cytoplasm. Reaction info from KEGG, EMBL-EBI, and BiGG.
- ATP + CO2 + 7,8-Diaminononanoate → ADP + 3 H+ + Phosphate + Dethiobiotin in the chloroplast. dethiobiotin synthase (EC 6.3.3.3), encoded by genemark_Scaffold_76-abinit-gene-0.48. KEGG R03182. Pratt et al., Morimura, and Bednar et al. evaluate biotin production and content in Chlorella vulgaris and related species in various growth conditions. This reaction is predicted to be necessary to produce biotin. Individual reactions are not characterized by literature however. Gene matches with C. variabilis. Reaction is predicted to be located in the chloroplast based on neighboring reactions, but may be located in the cytoplasm. Reaction info from KEGG, EMBL-EBI, and BiGG.
- S-Adenosyl-L-methionine + Dethiobiotin + Sulfur → H+ + L-Methionine + 5-Deoxyadenosine + Biotin in the chloroplast. Biotin synthase (EC 2.8.1.6), encoded by GL433843.1.181. KEGG R01078. Pratt et al., Morimura, and Bednar et al. evaluate biotin production and content in Chlorella vulgaris and related species in various growth conditions. This reaction is predicted to be necessary to produce biotin. Individual reactions are not characterized by literature however. Gene matches with C. variabilis. Reaction is predicted to be located in the chloroplast based on neighboring reactions, but may be located in the cytoplasm. Reaction info from KEGG, EMBL-EBI, and BiGG.
- ATP + Biotin → Diphosphate + Biotinyl-5-AMP in the chloroplast. biotin-[acetyl-CoA-carboxylase] ligase (EC 6.3.4.9, 6.3.4.10, 6.3.4.11, 6.3.4.15), encoded by maker_Scaffold_95-snap-gene-0.67 and maker_Scaffold_752-augustus-gene-0.16. KEGG R01074. No references. Gene match with C. variabilis. Reaction is predicted to be located in the chloroplast based on neighboring reactions. Reaction info from KEGG, EMBL-EBI, and BiGG.
- Biotinyl-5-AMP + Apocarboxlase → AMP + Holo-[carboxylase] + 2 H+ in the chloroplast. holocarboxylase synthestase (biotin protein ligase) (EC 6.3.4.9, 6.3.4.10, 6.3.4.11, 6.3.4.15), encoded by maker_Scaffold_95-snap-gene-0.67 and maker_Scaffold_752-augustus-gene-0.16. KEGG R01074. No references. Gene match with C. variabilis. Reaction is predicted to be located in the chloroplast based on neighboring reactions. Reaction info from KEGG, EMBL-EBI, and BiGG. btnccp[h] is a deadend the reactions until Urea are uncharacterized

Genes: maker_Scaffold_1276-snap-gene-0.44, genemark_Scaffold_2003-abinit-gene-0.4, maker_Scaffold_805-augustus-gene-0.126, maker_Scaffold_3095-snap-gene-0.8, maker_Scaffold_945-augustus-gene-0.41, maker_Scaffold_102-augustus-gene-0.32, genemark_Scaffold_793-abinit-gene-0.10, maker_Scaffold_224-augustus-gene-0.64, genemark_Scaffold_76-abinit-gene-0.46, maker_Scaffold_649-snap-gene-0.62, genemark_Scaffold_76-abinit-gene-0.48, GL433843.1.181, maker_Scaffold_95-snap-gene-0.67, maker_Scaffold_752-augustus-gene-0.16

Subsystem: Biotin metabolism